One subsystem of AGORA 1.03 Clostridium perfringens ATCC 13124, a genome-scale metabolic model of Clostridium perfringens ATCC 13124: 51 reactions and 25 genes.

1. R07384
   CMP + 2 H+ + Plasmenylethanolamine <=> 1-Alkenyl-2-acylglycerol + CDP-ethanolamine(1-)  (cytosol)
   Genes: g.203.peg.1410

2. CDP-glycerol polyglycerophosphate glycerophosphotransferase
   N-Acetyl-beta-D-mannosaminyl-1,4-N-acetyl-D- glucosaminyldiphosphoundecaprenol + 45 CDPglycerol <=> 45 CMP + 45 H+ + Prenol-45n teichoic acid  (cytosol)
   Genes: unknown gene

3. D-alanine-polyphosphoribitol ligase
   45 D-alanine + 45 ATP + Prenol-45n teichoic acid => 45 AMP + 45 H2O + 45 Diphosphate + Prenol-45n teichoic acid-alanine substituted  (cytosol)
   Genes: unknown gene

4. Teichoic acid D-alanine substituted export
   Peptidoglycan polymer (n-1 subunits) + Prenol-45n teichoic acid-alanine substituted <=> glycerol teichoic acid (n=45), linked, D-ala substituted + Undecaprenyl phosphate  (cytosol)
   Genes: g.203.peg.1775 and (g.203.peg.1311 or g.203.peg.1265)

5. UDP-N-acetylglucosamine:undecaprenylphosphate N-acetylglucosamine -1-phosphate transferase
   UDP-N-acetyl-alpha-D-glucosamine(2-) + Undecaprenyl phosphate => UMP + Undecaprenyl diphospho N-acetyl-glucosamine  (cytosol)
   Genes: g.203.peg.840

6. Minor teichoic acid synthesis (n=30)
   H2O + 30 UDP-N-acetyl-D-galactosamine(2-) + 30 UDPglucose <=> minor teichoic acid (acetylgalactosamine glucose phosphate, n=30) + 30 UDP + 30 UMP  (cytosol)
   Genes: unknown gene

7. phospho-N-acetylmuramoyl-pentapeptide-transferase (gamma-glutamate), EC 2.7.8.13
   UDP-N-acetylmuramoyl-L-alanyl-gamma-D-glutamyl-L-lysyl-D-alanyl-D-alanine + Undecaprenyl phosphate => Undecaprenyl-diphospho-N-acetylmuramoyl-L-alanyl-gamma-D-glutamyl-L-lysyl-D-alanyl-D-alanine + UMP  (cytosol)
   Genes: g.203.peg.1410

8. UDP-N-acetylglucosamine-N-acetylmuramyl-(pentapeptide)pyrophosphoryl-undecaprenol N-acetylglucosamine transferase, EC 2.4.1.227
   Undecaprenyl-diphospho-N-acetylmuramoyl-L-alanyl-gamma-D-glutamyl-L-lysyl-D-alanyl-D-alanine + UDP-N-acetyl-alpha-D-glucosamine(2-) => H+ + Undecaprenyl-diphospho-N-acetylmuramoyl-(N-acetylglucosamine)-L-alanyl-gamma-D-glutamyl-L-lysyl-D-alanyl-D-alanine + UDP  (cytosol)
   Genes: g.203.peg.1068

9. phospho-N-acetylmuramoyl-pentapeptide-transferase (meso-2,6-diaminopimelate), EC 2.7.8.13
   Undecaprenyl phosphate + UDP-N-acetylmuramoyl-L-alanyl-D-glutamyl-meso-2,6-diaminopimeloyl-D-alanyl-D-alanine => Undecaprenyl-diphospho-N-acetylmuramoyl-L-alanyl-D-glutamyl-meso-2,6-diaminopimeloyl-D-alanyl-D-alanine + UMP  (cytosol)
   Genes: g.203.peg.1410

10. UDP-N-acetylglucosamine-N-acetylmuramyl-(pentapeptide)pyrophosphoryl-undecaprenol N-acetylglucosamine transferase, EC 2.4.1.227
   UDP-N-acetyl-alpha-D-glucosamine(2-) + Undecaprenyl-diphospho-N-acetylmuramoyl-L-alanyl-D-glutamyl-meso-2,6-diaminopimeloyl-D-alanyl-D-alanine => H+ + Undecaprenyl-diphospho-N-acetylmuramoyl-(N-acetylglucosamine)-L-ala-D-glu-meso-2,6-diaminopimeloyl-D-ala-D-ala + UDP  (cytosol)
   Genes: g.203.peg.1068

11. Peptidoglycan subunit synthesis
   Peptidoglycan polymer (n-1 subunits) + H+ + Undecaprenyl-diphospho-N-acetylmuramoyl-(N-acetylglucosamine)-L-ala-D-glu-meso-2,6-diaminopimeloyl-D-ala-D-ala => Peptidoglycan polymer (n subunits) + CO2 + Undecaprenyl diphosphate  (cytosol)
   Genes: g.203.peg.1318

12. undecaprenyl-diphosphatase
   H2O + Undecaprenyl diphosphate => H+ + phosphate + Undecaprenyl phosphate  (cytosol)
   Genes: g.203.peg.879

13. Teichoic acid glucose substituted export
   Peptidoglycan polymer (n-1 subunits) + Prenol-45n teichoic acid-glucose substituted <=> glycerol teichoic acid (n=45), linked, glucose substituted + Undecaprenyl phosphate  (cytosol)
   Genes: (g.203.peg.1265 or g.203.peg.1311) and g.203.peg.1775

14. Teichoic acid unsubstituted export
   Peptidoglycan polymer (n-1 subunits) + Prenol-45n teichoic acid <=> glycerol teichoic acid (n=45), linked, unsubstituted + Undecaprenyl phosphate  (cytosol)
   Genes: (g.203.peg.1265 or g.203.peg.1311) and g.203.peg.1775

15. Polyglycerol-phosphate alpha-glucosyltransferase
   Prenol-45n teichoic acid + 45 UDPglucose <=> 45 H+ + Prenol-45n teichoic acid-glucose substituted + 45 UDP  (cytosol)
   Genes: unknown gene

16. Ethanolamine ammonia-lyase, EC 4.3.1.7
   Ethanolamine => acetaldehyde + Ammonium  (cytosol)
   Genes: g.203.peg.2012 or g.203.peg.2415 or g.203.peg.102

17. Ethanolamine phosphorylase
   Ethanolamine + phosphate => (2-Aminoethyl)phosphonate + Hydrogen peroxide  (cytosol)
   Genes: g.203.peg.248 or g.203.peg.430

18. glucosamine-1-phosphate N-acetyltransferase, EC 2.3.1.157, 2.3.1.4
   Acetyl-CoA + D-Glucosamine 1-phosphate => N-Acetyl-D-glucosamine 1-phosphate + CoA + H+  (cytosol)
   Genes: 195103.9.peg.2693

19. Hexadecanoyl(palmitoyl)-glycerol-3-phosphate O-acyltransferase
   Glycerol 3-phosphate + fa6coa,Iso-C16:0 CoA Isohexadecanoyl-CoA <=> 1-hexadecanoyl-sn-glycerol 3-phosphate + CoA  (cytosol)
   Genes: unknown gene and g.203.peg.1159

20. isoheptadecanoyl-UDP-glucosyltransferase (monoglucosyl)
   1,2-Diisoheptadecanoyl-sn-glycerol + UDPglucose <=> H+ + Monoglucosyl-1,2 diisoheptadecanoylglycerol + UDP  (cytosol)
   Genes: unknown gene

21. isoheptadecanoyl-UDP-glucosyltransferase (diglucosyl)
   Monoglucosyl-1,2 diisoheptadecanoylglycerol + UDPglucose <=> Diglucosyl-1,2 diisoheptadecanoylglycerol + H+ + UDP  (cytosol)
   Genes: unknown gene

22. isoheptadecanoyl-lipoteichoic acid synthesis (n=24), linked, unsubstituted
   24 CDPglycerol + Diglucosyl-1,2 diisoheptadecanoylglycerol <=> 24 CMP + 24 H+ + Isoheptadecanoyllipoteichoic acid (n=24), linked, unsubstituted  (cytosol)
   Genes: unknown gene

23. Isoheptadecanoyl-lipoteichoic acid synthesis n=24 linked glucose substituted
   Isoheptadecanoyllipoteichoic acid (n=24), linked, unsubstituted + 24 UDPglucose <=> 24 H+ + Isoheptadecanoyllipoteichoic acid (n=24), linked, glucose substituted + 24 UDP  (cytosol)
   Genes: unknown gene

24. Isoheptadecanoyl-lipoteichoic acid synthesis n=24 unlinked D-alanine substituted
   24 D-alanine + 24 ATP + Isoheptadecanoyllipoteichoic acid (n=24), linked, unsubstituted => 24 AMP + 24 H2O + Isoheptadecanoyllipoteichoic acid (n=24), linked, D-alanine substituted + 24 Diphosphate  (cytosol)
   Genes: unknown gene

25. isoheptadecanoyl-lipoteichoic acid synthesis (n=24), linked, N-acetylglucosamine substituted
   Isoheptadecanoyllipoteichoic acid (n=24), linked, unsubstituted + 24 UDP-N-acetyl-alpha-D-glucosamine(2-) <=> 24 H+ + Isoheptadecanoyllipoteichoic acid (n=24), linked, N-acetyl-D-glucosamine + 24 UDP  (cytosol)
   Genes: g.203.peg.840

26. phosphoglucosamine mutase, EC 5.4.2.10
   D-Glucosamine 1-phosphate <=> D-Glucosamine 6-phosphate  (cytosol)
   Genes: 195103.9.peg.2070 or 195103.9.peg.2529

27. Stearoyl-glycerol-3-phosphate O-acyltransferase
   Glycerol 3-phosphate + Stearoyl-CoA (n-C18:0CoA) => 1-octadecanoyl-sn-glycerol 3-phosphate + CoA  (cytosol)
   Genes: g.203.peg.1159 and unknown gene

28. Stearoyl-UDP-glucosyltransferase monoglucosyl
   1,2-Diacyl-sn-glycerol (dioctadecanoyl, n-C18:0) + UDPglucose => H+ + Monoglucosyl-1,2 distearoylglycerol + UDP  (cytosol)
   Genes: unknown gene

29. Stearoyl-UDP-glucosyltransferase diglucosyl
   Monoglucosyl-1,2 distearoylglycerol + UDPglucose => Diglucosyl-1,2 distearoylglycerol + H+ + UDP  (cytosol)
   Genes: unknown gene

30. stearoyl-lipoteichoic acid synthesis (n=24), linked, unsubstituted
   24 CDPglycerol + Diglucosyl-1,2 distearoylglycerol <=> 24 CMP + 24 H+ + Stearoyllipoteichoic acid (n=24), linked, unsubstituted  (cytosol)
   Genes: unknown gene

31. Stearoyl-lipoteichoic acsd synthesis n=24 linked glucose substituted
   Stearoyllipoteichoic acid (n=24), linked, unsubstituted + 24 UDPglucose <=> 24 H+ + Stearoyllipoteichoic acid (n=24), linked, glucose substituted + 24 UDP  (cytosol)
   Genes: unknown gene

32. Stearoyl-lipoteichoic acid synthesis n=24 unlinked D-alanine substituted
   24 D-alanine + 24 ATP + Stearoyllipoteichoic acid (n=24), linked, unsubstituted => 24 AMP + 24 H2O + 24 Diphosphate + Stearoyllipoteichoic acid (n=24), linked, D-alanine substituted  (cytosol)
   Genes: unknown gene

33. stearoyl-lipoteichoic acid synthesis (n=24), linked, N-acetylglucosamine substituted
   Stearoyllipoteichoic acid (n=24), linked, unsubstituted + 24 UDP-N-acetyl-alpha-D-glucosamine(2-) <=> 24 H+ + Stearoyllipoteichoic acid (n=24), linked, N-acetyl-D-glucosamine + 24 UDP  (cytosol)
   Genes: g.203.peg.840

34. Tetradecanoyl-CoA(myristoyl)-glycerol-3-phosphate O-acyltransferase
   Glycerol 3-phosphate + Tetradecanoyl-CoA (n-C14:0CoA) <=> 1-tetradecanoyl-sn-glycerol 3-phosphate + CoA  (cytosol)
   Genes: unknown gene and g.203.peg.1159

35. DTDP-4-Dehydrorhamnose 3, 5-Epimerase, EC 5.1.3.13
   dTDP-4-dehydro-6-deoxy-alpha-D-glucose(2-) => dTDP-4-dehydro-6-deoxy-L-mannose(2-)  (cytosol)
   Genes: g.203.peg.2702 or g.203.peg.2765

36. anteisoheptadecanoyl-lipoteichoic acid synthesis (n=24), linked, unsubstituted
   24 CDPglycerol + Diglucosyl-1,2 dianteisoheptadecanoylglycerol <=> Anteisoheptadecanoyllipoteichoic acid (n=24), linked, unsubstituted + 24 CMP + 24 H+  (cytosol)
   Genes: unknown gene

37. Anteisoheptadecanoyl-lipoteichoic acid synthesis n=24 linked glucose substituted
   Anteisoheptadecanoyllipoteichoic acid (n=24), linked, unsubstituted + 24 UDPglucose <=> Anteisoheptadecanoyllipoteichoic acid (n=24), linked, glucose substituted + 24 H+ + 24 UDP  (cytosol)
   Genes: unknown gene

38. Anteisoheptadecanoyl-lipoteichoic acid synthesis n=24 unlinked D-alanine substituted
   Anteisoheptadecanoyllipoteichoic acid (n=24), linked, unsubstituted + 24 D-alanine + 24 ATP => Anteisoheptadecanoyllipoteichoic acid (n=24), linked, D-alanine substituted + 24 AMP + 24 H2O + 24 Diphosphate  (cytosol)
   Genes: unknown gene

39. anteisoheptadecanoyl-lipoteichoic acid synthesis (n=24), linked, N-acetylglucosamine substituted
   Anteisoheptadecanoyllipoteichoic acid (n=24), linked, unsubstituted + 24 UDP-N-acetyl-alpha-D-glucosamine(2-) <=> Anteisoheptadecanoyllipoteichoic acid (n=24), linked, N-acetyl-D-glucosamine + 24 H+ + 24 UDP  (cytosol)
   Genes: g.203.peg.840

40. myristoyl-lipoteichoic acid synthesis (n=24), linked, N-acetylglucosamine substituted
   Myristoyllipoteichoic acid (n=24), linked, unsubstituted + 24 UDP-N-acetyl-alpha-D-glucosamine(2-) <=> 24 H+ + Myristoyllipoteichoic acid (n=24), linked, N-acetyl-D-glucosamine + 24 UDP  (cytosol)
   Genes: g.203.peg.840

41. palmitoyl-lipoteichoic acid synthesis (n=24), linked, N-acetylglucosamine substituted
   Palmitoyllipoteichoic acid (n=24), linked, unsubstituted + 24 UDP-N-acetyl-alpha-D-glucosamine(2-) <=> 24 H+ + Palmitoyllipoteichoic acid (n=24), linked, N-acetyl-D-glucosamine + 24 UDP  (cytosol)
   Genes: g.203.peg.840

42. anteisopentadecanoyl-lipoteichoic acid synthesis (n=24), linked, N-acetylglucosamine substituted
   Anteisopentadecanoyllipoteichoic acid (n=24), linked, unsubstituted + 24 UDP-N-acetyl-alpha-D-glucosamine(2-) <=> Anteisopentadecanoyllipoteichoic acid (n=24), linked, N-acetyl-D-glucosamine + 24 H+ + 24 UDP  (cytosol)
   Genes: g.203.peg.840

43. isotetradecanoyl-lipoteichoic acid synthesis (n=24), linked, N-acetylglucosamine substituted
   Isotetradecanoyllipoteichoic acid (n=24), linked, unsubstituted + 24 UDP-N-acetyl-alpha-D-glucosamine(2-) <=> 24 H+ + Isotetradecanoyllipoteichoic acid (n=24), linked, N-acetyl-D-glucosamine + 24 UDP  (cytosol)
   Genes: g.203.peg.840

44. isopentadecanoyl-lipoteichoic acid synthesis (n=24), linked, N-acetylglucosamine substituted
   Isopentadecanoyllipoteichoic acid (n=24), linked, unsubstituted + 24 UDP-N-acetyl-alpha-D-glucosamine(2-) <=> 24 H+ + Isopentadecanoyllipoteichoic acid (n=24), linked, N-acetyl-D-glucosamine + 24 UDP  (cytosol)
   Genes: g.203.peg.840

45. isohexadecanoyl-lipoteichoic acid synthesis (n=24), linked, N-acetylglucosamine substituted
   Isohexadecanoyllipoteichoic acid (n=24), linked, unsubstituted + 24 UDP-N-acetyl-alpha-D-glucosamine(2-) <=> 24 H+ + Isohexadecanoyllipoteichoic acid (n=24), linked, N-acetyl-D-glucosamine + 24 UDP  (cytosol)
   Genes: g.203.peg.840

46. UDP-N-acetylenolpyruvoylglucosamine reductase, EC 1.3.1.98
   H+ + NADPH + UDP-N-acetyl-3-O-(1-carboxyvinyl)-D-glucosamine => NADP+ + UDP-N-acetylmuramate  (cytosol)
   Genes: g.203.peg.2321

47. UDP-N-acetylmuramoyl-L-alanine synthetase, EC 6.3.2.8
   L-alanine + ATP + UDP-N-acetylmuramate => ADP + H+ + phosphate + UDP-N-acetylmuramoyl-L-alanine  (cytosol)
   Genes: g.203.peg.1658

48. UDP-N-acetylmuramoyl-L-alanyl-D-glutamate synthetase, EC 6.3.2.9
   ATP + D-Glutamate + UDP-N-acetylmuramoyl-L-alanine => ADP + H+ + phosphate + UDP-N-acetylmuramoyl-L-alanyl-D-glutamate  (cytosol)
   Genes: g.203.peg.1645

49. UDP-N-acetylmuramoyl-L-alanyl-D-glutamyl-meso-2,6-diaminopimelate synthetase, EC 6.3.2.13
   meso-2,6-Diaminoheptanedioate + ATP + UDP-N-acetylmuramoyl-L-alanyl-D-glutamate => ADP + H+ + phosphate + UDP-N-acetylmuramoyl-L-alanyl-D-gamma-glutamyl-meso-2,6-diaminopimelate  (cytosol)
   Genes: g.203.peg.1877

50. UDP-N-acetylmuramoyl-L-alanyl-D-glutamyl-meso-2,6-diaminopimeloyl-D-alanyl-D-alanine synthetase, EC 6.3.2.10
   D-Alanyl-D-alanine + ATP + UDP-N-acetylmuramoyl-L-alanyl-D-gamma-glutamyl-meso-2,6-diaminopimelate => ADP + H+ + phosphate + UDP-N-acetylmuramoyl-L-alanyl-D-glutamyl-meso-2,6-diaminopimeloyl-D-alanyl-D-alanine  (cytosol)
   Genes: unknown gene

51. Undecaprenyl diphosphate synthase, EC 2.5.1, 2.5.1.31, 2.5.1.
   Farnesyl diphosphate + 8 Isopentenyl diphosphate => 8 Diphosphate + Undecaprenyl diphosphate  (cytosol)
   Genes: g.203.peg.323 or g.203.peg.739

Subsystem: Cell wall biosynthesis